Starch and sucrose metabolism in Prevotella maculosa DSM 19339 JCM 15638
Subsystem of EMBL GEMs Prevotella maculosa DSM 19339 JCM 15638, a genome-scale metabolic model of Prevotella maculosa DSM 19339 JCM 15638. It holds 3 reactions and 5 genes.
The model file names no subsystems; reactions are grouped by the subsystem or pathway that their identifiers have in BiGG, VMH, KEGG or MetaCyc, so a group may be only a fragment of its pathway.

reaction | equation | compartment | EC | gene rule | PMID
Beta-glucosidase | H2O + Cellobiose -> 2 D-Glucose | cytosol | 3.2.1.74 | WP_019966905.1 or WP_026356266.1 | -
Alpha glucosidase | H2O + Maltose -> 2 D-Glucose | cytosol | 3.2.1.20 | WP_019966752.1 or WP_019968687.1 | -
Alpha,alpha-trehalase | H2O + Trehalose -> 2 D-Glucose | extracellular space | 3.2.1.28 | WP_019969113.1 | -

Genes: WP_019966905.1, WP_026356266.1, WP_019966752.1, WP_019968687.1, WP_019969113.1